157 (SBRG/bigg_models): Oxidative Phosphorylation
Organism: an organism or community that the file does not name
50 reactions and 94 genes.

1. ATP synthase (four protons for one ATP) (periplasm) (ATPS4rpp), EC 3.6.3.14
   4 H+ [periplasm] + ADP [cytosol] + Phosphate [cytosol] <=> 3 H+ [cytosol] + ATP [cytosol] + H2O [cytosol]
   Genes: ((NRG857_18605 and NRG857_18610 and NRG857_18615) and (NRG857_18580 and NRG857_18585 and NRG857_18590 and NRG857_18595 and NRG857_18600) and NRG857_18620) or ((NRG857_18605 and NRG857_18610 and NRG857_18615) and (NRG857_18580 and NRG857_18585 and NRG857_18590 and NRG857_18595 and NRG857_18600))

2. Gamma-butyrobetainyl-CoA: carnitine CoA transferase (CRNBTCT), EC 2.8.3.21
   gamma-butyrobetainyl-CoA + L-Carnitine <=> gamma-butyrobetaine + L-Carnitinyl-CoA  (cytosol)
   Genes: NRG857_00200

3. Carnitine-CoA racemase (CRNCAR), EC 5.1.1
   L-Carnitinyl-CoA <=> D-carnitinyl-CoA  (cytosol)
   Genes: NRG857_00190

4. Crotonobetainyl-CoA: carnitine CoA transferase (CRNCBCT), EC 2.8.3.21
   crotonobetainyl-CoA + L-Carnitine <=> L-Carnitinyl-CoA + crotonobetaine  (cytosol)
   Genes: NRG857_00200

5. Carnityl-CoA dehydratse (CRNCDH), EC 4.2.1.149
   L-Carnitinyl-CoA <=> H2O + crotonobetainyl-CoA  (cytosol)
   Genes: NRG857_00190

6. Crotonobetaine-CoA Ligase (CTBTCAL2)
   Coenzyme A + crotonobetaine + ATP => crotonobetainyl-CoA + ADP + Phosphate  (cytosol)
   Genes: NRG857_00195

7. Carnitine-CoA Ligase (CRNCAL2)
   Coenzyme A + L-Carnitine + ATP => L-Carnitinyl-CoA + ADP + Phosphate  (cytosol)
   Genes: NRG857_00195

8. D-Carnitine-CoA Ligase (CRNDCAL2)
   Coenzyme A + D-Carnitine + ATP => D-carnitinyl-CoA + ADP + Phosphate  (cytosol)
   Genes: NRG857_00195

9. Cytochrome oxidase bd (ubiquinol-8: 2 protons) (periplasm) (CYTBDpp)
   2 H+ [cytosol] + Ubiquinol-8 [cytosol] + 0.5 O2 [cytosol] => 2 H+ [periplasm] + Ubiquinone-8 [cytosol] + H2O [cytosol]
   Genes: (NRG857_04450 and NRG857_04455) or (NRG857_03260 and NRG857_03265)

10. Cytochrome oxidase bo3 (ubiquinol-8: 4 protons) (periplasm) (CYTBO3_4pp)
   0.5 O2 [cytosol] + Ubiquinol-8 [cytosol] + 4 H+ [cytosol] => 4 H+ [periplasm] + Ubiquinone-8 [cytosol] + H2O [cytosol]
   Genes: NRG857_02020 and NRG857_02025 and NRG857_02030 and NRG857_02035

11. Formate dehydrogenase (quinone-8) (periplasm) (FDH4pp)
   2 H+ [cytosol] + Ubiquinone-8 [cytosol] + Formate [periplasm] => H+ [periplasm] + CO2 [periplasm] + Ubiquinol-8 [cytosol]
   Genes: (NRG857_19430 and NRG857_19435 and NRG857_07305) or (NRG857_07300 and NRG857_07310 and NRG857_07315)

12. Glycerol-3-phosphate dehydrogenase (ubiquinone-8) (G3PD5)
   Ubiquinone-8 + Glycerol 3-phosphate => Dihydroxyacetone phosphate + Ubiquinol-8  (cytosol)
   Genes: (NRG857_11360 and NRG857_11365 and NRG857_11370) or NRG857_16955

13. Glucose dehydrogenase (ubiquinone-8 as acceptor) (periplasm) (GLCDpp)
   H2O [periplasm] + Ubiquinone-8 [cytosol] + D-Glucose [periplasm] => H+ [periplasm] + Ubiquinol-8 [cytosol] + D-Gluconate [periplasm]
   Genes: NRG857_00645 or NRG857_03765

14. Hydrogenase (ubiquinone-8: 2 protons) (periplasm) (HYD1pp)
   2 H+ [cytosol] + Ubiquinone-8 [cytosol] + H2 [cytosol] => 2 H+ [periplasm] + Ubiquinol-8 [cytosol]
   Genes: (NRG857_04420 and NRG857_04425 and NRG857_04430) or (NRG857_14860 and NRG857_14865 and NRG857_14870 and NRG857_14875) or (NRG857_13310 and NRG857_13315 and NRG857_13320 and NRG857_13325 and NRG857_13330 and NRG857_13335)

15. L-LACD2
   Ubiquinone-8 + L-Lactate => Ubiquinol-8 + Pyruvate  (cytosol)
   Genes: NRG857_17935 or (NRG857_01475 and NRG857_01480 and NRG857_01485)

16. Pyruvate oxidase (POX)
   Pyruvate + Ubiquinone-8 + H2O => Ubiquinol-8 + Acetate + CO2  (cytosol)
   Genes: NRG857_03935

17. D-lactate dehydrogenase (LDH_D2)
   Ubiquinone-8 + D-Lactate => Pyruvate + Ubiquinol-8  (cytosol)
   Genes: NRG857_10825

18. NADH dehydrogenase (ubiquinone-8 & 3 protons) (periplasm) (NADH16pp), EC 1.6.5.3
   4 H+ [cytosol] + Ubiquinone-8 [cytosol] + Nicotinamide adenine dinucleotide - reduced [cytosol] => 3 H+ [periplasm] + Nicotinamide adenine dinucleotide [cytosol] + Ubiquinol-8 [cytosol]
   Genes: NRG857_11525 and NRG857_11530 and NRG857_11535 and NRG857_11540 and NRG857_11545 and NRG857_11550 and NRG857_11555 and NRG857_11560 and NRG857_11565 and NRG857_11570 and NRG857_11575 and NRG857_11580 and NRG857_11585

19. NADH dehydrogenase (ubiquinone-8 ) (NADH5)
   H+ + Ubiquinone-8 + Nicotinamide adenine dinucleotide - reduced => Ubiquinol-8 + Nicotinamide adenine dinucleotide  (cytosol)
   Genes: NRG857_05350

20. NADPH Quinone Reductase (Ubiquinone-8) (NADPHQR2)
   Nicotinamide adenine dinucleotide phosphate - reduced + H+ + Ubiquinone-8 => Nicotinamide adenine dinucleotide phosphate + Ubiquinol-8  (cytosol)
   Genes: NRG857_15045

21. NAD transhydrogenase (NADTRHD), EC 1.6.1.1, 1.6.1.2, 1.6.1.3
   Nicotinamide adenine dinucleotide phosphate - reduced + Nicotinamide adenine dinucleotide => Nicotinamide adenine dinucleotide - reduced + Nicotinamide adenine dinucleotide phosphate  (cytosol)
   Genes: NRG857_19805 or (NRG857_08025 and NRG857_08030)

22. Nitrate reductase (Ubiquinol-8) (periplasm) (NO3R1pp)
   Nitrate [cytosol] + 2 H+ [cytosol] + Ubiquinol-8 [cytosol] => 2 H+ [periplasm] + Ubiquinone-8 [cytosol] + H2O [cytosol] + Nitrite [cytosol]
   Genes: (NRG857_07270 and NRG857_07275 and NRG857_06275 and NRG857_06270) or (NRG857_06270 and NRG857_06275 and NRG857_06280 and NRG857_06285)

23. Nitrite Reductase (NADH) (NTRIR2x), EC 1.7.1.15, 1.7.1.4
   3 Nicotinamide adenine dinucleotide - reduced + Nitrite + 5 H+ => Ammonium + 2 H2O + 3 Nicotinamide adenine dinucleotide  (cytosol)
   Genes: NRG857_16685 and NRG857_16690

24. PPK2r
   Diphosphate + ATP <=> Inorganic triphosphate + ADP  (cytosol)
   Genes: NRG857_12425

25. PPKr
   Phosphate + ATP <=> Diphosphate + ADP  (cytosol)
   Genes: NRG857_12425

26. Quinol monooxygenase (Ubiquinol-8) (QMO2)
   Ubiquinol-8 + 2 O2 => 2 H+ + Ubiquinone-8 + 2 Superoxide anion  (cytosol)
   Genes: NRG857_15050

27. Succinate dehydrogenase (irreversible) (SUCDi)
   Ubiquinone-8 + Succinate => Fumarate + Ubiquinol-8  (cytosol)
   Genes: NRG857_03210 and NRG857_03215 and NRG857_03220 and NRG857_03225

28. NAD(P) transhydrogenase (periplasm) (THD2pp), EC 1.6.1.1
   Nicotinamide adenine dinucleotide - reduced [cytosol] + 2 H+ [periplasm] + Nicotinamide adenine dinucleotide phosphate [cytosol] => Nicotinamide adenine dinucleotide phosphate - reduced [cytosol] + 2 H+ [cytosol] + Nicotinamide adenine dinucleotide [cytosol]
   Genes: NRG857_08025 and NRG857_08030

29. Thioredoxin reductase (NADPH) (TRDR), EC 1.6.4.5, 1.8.1.9
   H+ + Nicotinamide adenine dinucleotide phosphate - reduced + Oxidized thioredoxin => Nicotinamide adenine dinucleotide phosphate + Reduced thioredoxin  (cytosol)
   Genes: (NRG857_18775 and NRG857_04050) or (NRG857_04050 and NRG857_12825)

30. Cytochrome oxidase bd (menaquinol-8: 2 protons) (periplasm) (CYTBD2pp)
   0.5 O2 [cytosol] + Menaquinol 8 [cytosol] + 2 H+ [cytosol] => 2 H+ [periplasm] + H2O [cytosol] + Menaquinone 8 [cytosol]
   Genes: NRG857_04450 and NRG857_04455

31. Formate Dehydrogenase (menaquinone-8) (periplasm) (FDH5pp)
   Formate [periplasm] + Menaquinone 8 [cytosol] + 2 H+ [cytosol] => H+ [periplasm] + CO2 [periplasm] + Menaquinol 8 [cytosol]
   Genes: (NRG857_07300 and NRG857_07310 and NRG857_07315) or (NRG857_19430 and NRG857_19435 and NRG857_07305)

32. Dimethyl sulfoxide reductase (Menaquinol 8) (DMSOR1)
   Dimethyl sulfoxide + Menaquinol 8 => H2O + Dimethyl sulfide + Menaquinone 8  (cytosol)
   Genes: NRG857_07945 and NRG857_07950 and NRG857_07960 and NRG857_07965

33. Glycerol-3-phosphate dehydrogenase (menaquinone-8) (G3PD6)
   Glycerol 3-phosphate + Menaquinone 8 => Dihydroxyacetone phosphate + Menaquinol 8  (cytosol)
   Genes: NRG857_11360 and NRG857_11365 and NRG857_11370

34. Dimethyl sulfoxide reductase (Menaquinol 8) (periplasm) (DMSOR1pp)
   Dimethyl sulfoxide [periplasm] + Menaquinol 8 [cytosol] => Dimethyl sulfide [periplasm] + H2O [periplasm] + Menaquinone 8 [cytosol]
   Genes: NRG857_09385 and NRG857_09390

35. Hydrogenase (menaquinone8: 2 protons) (periplasm) (HYD2pp)
   2 H+ [cytosol] + Menaquinone 8 [cytosol] + H2 [cytosol] => 2 H+ [periplasm] + Menaquinol 8 [cytosol]
   Genes: (NRG857_04420 and NRG857_04425 and NRG857_04430) or (NRG857_14860 and NRG857_14865 and NRG857_14870 and NRG857_14875)

36. Nitrate reductase (Menaquinol-8) (periplasm) (NO3R2pp)
   Nitrate [cytosol] + 2 H+ [cytosol] + Menaquinol 8 [cytosol] => 2 H+ [periplasm] + H2O [cytosol] + Nitrite [cytosol] + Menaquinone 8 [cytosol]
   Genes: (NRG857_07270 and NRG857_07275 and NRG857_06275 and NRG857_06270) or (NRG857_06270 and NRG857_06275 and NRG857_06280 and NRG857_06285)

37. L-LACD3
   L-Lactate + Menaquinone 8 => Pyruvate + Menaquinol 8  (cytosol)
   Genes: NRG857_17935 or (NRG857_01475 and NRG857_01480 and NRG857_01485)

38. Quinol monooxygenase (menaquinol 8) (QMO3)
   Menaquinol 8 + 2 O2 => 2 H+ + 2 Superoxide anion + Menaquinone 8  (cytosol)
   Genes: NRG857_15050

39. NADH dehydrogenase (menaquinone-8 & 0 protons) (NADH10)
   H+ + Menaquinone 8 + Nicotinamide adenine dinucleotide - reduced => Menaquinol 8 + Nicotinamide adenine dinucleotide  (cytosol)
   Genes: NRG857_05350

40. Trimethylamine N-oxide reductase (menaquinol 8) (TMAOR1)
   Trimethylamine N-oxide + H+ + Menaquinol 8 => trimethylamine + H2O + Menaquinone 8  (cytosol)
   Genes: NRG857_07945 and NRG857_07950 and NRG857_07960 and NRG857_07965

41. NADH dehydrogenase (menaquinone-8 & 3 protons) (periplasm) (NADH17pp), EC 1.6.5.3
   4 H+ [cytosol] + Nicotinamide adenine dinucleotide - reduced [cytosol] + Menaquinone 8 [cytosol] => 3 H+ [periplasm] + Nicotinamide adenine dinucleotide [cytosol] + Menaquinol 8 [cytosol]
   Genes: NRG857_11525 and NRG857_11530 and NRG857_11535 and NRG857_11540 and NRG857_11545 and NRG857_11550 and NRG857_11555 and NRG857_11560 and NRG857_11565 and NRG857_11570 and NRG857_11575 and NRG857_11580 and NRG857_11585

42. Trimethylamine N-oxide reductase (menaquinol 8) (periplasm) (TMAOR1pp)
   H+ [periplasm] + Trimethylamine N-oxide [periplasm] + Menaquinol 8 [cytosol] => H2O [periplasm] + Menaquinone 8 [cytosol] + trimethylamine [periplasm]
   Genes: (NRG857_04835 and NRG857_04840) or (NRG857_09385 and NRG857_09390)

43. NADPH Quinone Reductase (Menaquinone-8) (NADPHQR3)
   Nicotinamide adenine dinucleotide phosphate - reduced + H+ + Menaquinone 8 => Nicotinamide adenine dinucleotide phosphate + Menaquinol 8  (cytosol)
   Genes: NRG857_15045

44. Dimethyl sulfoxide reductase (Demethylmenaquinol 8) (periplasm) (DMSOR2pp)
   Dimethyl sulfoxide [periplasm] + 2-Demethylmenaquinol 8 [cytosol] => Dimethyl sulfide [periplasm] + 2-Demethylmenaquinone 8 [cytosol] + H2O [periplasm]
   Genes: NRG857_09385 and NRG857_09390

45. Glycerol-3-phosphate dehydrogenase (demethylmenaquinone-8) (G3PD7), EC 1.1.99.5
   2-Demethylmenaquinone 8 + Glycerol 3-phosphate => Dihydroxyacetone phosphate + 2-Demethylmenaquinol 8  (cytosol)
   Genes: NRG857_11360 and NRG857_11365 and NRG857_11370

46. Trimethylamine N-oxide reductase (demethylmenaquinol 8) (periplasm) (TMAOR2pp)
   H+ [periplasm] + Trimethylamine N-oxide [periplasm] + 2-Demethylmenaquinol 8 [cytosol] => H2O [periplasm] + trimethylamine [periplasm] + 2-Demethylmenaquinone 8 [cytosol]
   Genes: (NRG857_04835 and NRG857_04840) or (NRG857_09385 and NRG857_09390)

47. Hydrogenase (Demethylmenaquinone-8: 2 protons) (periplasm) (HYD3pp), EC 1.18.99.1
   2 H+ [cytosol] + 2-Demethylmenaquinone 8 [cytosol] + H2 [cytosol] => 2 H+ [periplasm] + 2-Demethylmenaquinol 8 [cytosol]
   Genes: (NRG857_04420 and NRG857_04425 and NRG857_04430) or (NRG857_14860 and NRG857_14865 and NRG857_14870 and NRG857_14875)

48. NADH dehydrogenase (demethylmenaquinone-8 & 3 protons) (periplasm) (NADH18pp), EC 1.6.5.3
   4 H+ [cytosol] + Nicotinamide adenine dinucleotide - reduced [cytosol] + 2-Demethylmenaquinone 8 [cytosol] => 3 H+ [periplasm] + Nicotinamide adenine dinucleotide [cytosol] + 2-Demethylmenaquinol 8 [cytosol]
   Genes: NRG857_11525 and NRG857_11530 and NRG857_11535 and NRG857_11540 and NRG857_11545 and NRG857_11550 and NRG857_11555 and NRG857_11560 and NRG857_11565 and NRG857_11570 and NRG857_11575 and NRG857_11580 and NRG857_11585

49. NADH dehydrogenase (demethylmenaquinone-8 & 0 protons) (NADH9)
   H+ + Nicotinamide adenine dinucleotide - reduced + 2-Demethylmenaquinone 8 => 2-Demethylmenaquinol 8 + Nicotinamide adenine dinucleotide  (cytosol)
   Genes: NRG857_05350

50. NADPH Quinone Reductase (2-Demethylmenaquinone-8) (NADPHQR4)
   Nicotinamide adenine dinucleotide phosphate - reduced + H+ + 2-Demethylmenaquinone 8 => 2-Demethylmenaquinol 8 + Nicotinamide adenine dinucleotide phosphate  (cytosol)
   Genes: NRG857_15045

Genes: NRG857_18605, NRG857_18610, NRG857_18615, NRG857_18580, NRG857_18585, NRG857_18590, NRG857_18595, NRG857_18600, NRG857_18620, NRG857_00200, NRG857_00195, NRG857_00190, NRG857_04450, NRG857_04455, NRG857_03260, NRG857_03265, NRG857_02020, NRG857_02025, NRG857_02030, NRG857_02035, NRG857_07945, NRG857_07950, NRG857_07960, NRG857_07965, NRG857_09385, NRG857_09390, NRG857_19430, NRG857_19435, NRG857_07305, NRG857_07300, NRG857_07310, NRG857_07315, NRG857_11360, NRG857_11365, NRG857_11370, NRG857_16955, NRG857_00645, NRG857_03765, NRG857_04420, NRG857_04425, NRG857_04430, NRG857_14860, NRG857_14865, NRG857_14870, NRG857_14875, NRG857_13310, NRG857_13315, NRG857_13320, NRG857_13325, NRG857_13330, NRG857_13335, NRG857_17935, NRG857_01475, NRG857_01480, NRG857_01485, NRG857_10825, NRG857_05350, NRG857_11525, NRG857_11530, NRG857_11535, NRG857_11540, NRG857_11545, NRG857_11550, NRG857_11555, NRG857_11560, NRG857_11565, NRG857_11570, NRG857_11575, NRG857_11580, NRG857_11585, NRG857_15045, NRG857_19805, NRG857_08025, NRG857_08030, NRG857_07270, NRG857_07275, NRG857_06275, NRG857_06270, NRG857_06280, NRG857_06285, NRG857_16685, NRG857_16690, NRG857_03935, NRG857_12425, NRG857_15050, NRG857_03210, NRG857_03215, NRG857_03220, NRG857_03225, NRG857_04835, NRG857_04840, NRG857_18775, NRG857_04050, NRG857_12825